One subsystem of SRR9275340.asm1 (Gibbons-Lab/2021_microbiome_course_data), a genome-scale metabolic model of an organism or community that the file does not name: 14 reactions and 14 genes.
The model file names no subsystems; reactions are grouped by the subsystem or pathway that their identifiers have in BiGG, VMH, KEGG or MetaCyc, so a group may be only a fragment of its pathway.

- Flavin adenine dinucleotide reduced + Fumarate -> Flavin adenine dinucleotide oxidized + Succinate in the cytosol. FRD (EC 1.3.5.1), encoded by k141_141_597 or (k141_141_596 and k141_141_597).
- ATP + Coenzyme A + Succinate <-> ADP + Phosphate + Succinyl-CoA in the cytosol. Succinyl-CoA synthetase (ADP-forming) (EC 6.2.1.5), encoded by k141_72_19 and k141_72_20.
- Fumarate + Menaquinol 8 -> Menaquinone 8 + Succinate in the cytosol. Fumarate reductase, encoded by k141_141_597 or (k141_141_596 and k141_141_597).
- 2-Demethylmenaquinol 8 + Fumarate -> 2-Demethylmenaquinone 8 + Succinate in the cytosol. Fumarate reductase (EC 1.3.99.1), encoded by k141_141_597 or (k141_141_596 and k141_141_597).
- Flavin adenine dinucleotide reduced + Fumarate -> Flavin adenine dinucleotide oxidized + Succinate in the cytosol. Succinate dehydrogenase (EC 1.3.5.1), encoded by k141_141_597 or k141_30_1 or (k141_141_596 and k141_141_597).
- Fumarate + H2O <-> L-Malate in the cytosol. Fumarase (EC 4.2.1.2), no gene assigned.
- L-Malate + Nicotinamide adenine dinucleotide <-> H+ + Nicotinamide adenine dinucleotide - reduced + Oxaloacetate in the cytosol. Malate dehydrogenase (EC 1.1.1.299, 1.1.1.37), encoded by k141_161_74.
- Acetyl-CoA + H2O + Oxaloacetate -> Citrate + Coenzyme A + H+ in the cytosol. Citrate synthase (EC 2.3.3.1, 2.3.3.16, 2.3.3.3), encoded by k141_141_465.
- Citrate <-> Isocitrate in the cytosol. Aconitate hydratase (EC 4.2.1.3), encoded by k141_141_181 or k141_161_139 or (k141_141_180 and k141_141_181).
- Cis-Aconitate + H2O <-> Isocitrate in the cytosol. Aconitase (half-reaction B, Isocitrate hydro-lyase) (EC 4.2.1.3), encoded by k141_141_181 or k141_161_139.
- Isocitrate + Nicotinamide adenine dinucleotide phosphate <-> 2-Oxoglutarate + CO2 + Nicotinamide adenine dinucleotide phosphate - reduced in the cytosol. Isocitrate dehydrogenase (NADP) (EC 1.1.1.42), encoded by k141_30_6 or k141_72_52.
- 2-Oxoglutarate + Coenzyme A + Nicotinamide adenine dinucleotide -> CO2 + Nicotinamide adenine dinucleotide - reduced + Succinyl-CoA in the cytosol. 2-Oxogluterate dehydrogenase (EC 1.2.1.52, 1.2.4.2, 1.8.1.4, 2.3.1.61), encoded by k141_153_64.
- 2-Oxoglutarate + H+ -> CO2 + Succinic semialdehyde in the cytosol. 2 oxoglutarate decarboxylase (EC 4.1.1.71), encoded by k141_70_7.
- Citrate <-> Cis-Aconitate + H2O in the cytosol. Aconitase (half-reaction A, Citrate hydro-lyase) (EC 4.2.1.3), encoded by k141_141_181 or k141_161_139.

Subsystem: Citric Acid Cycle